One subsystem of Photobacterium_sp_A22_bc66_testmultiplegenomes (TheMEMOLab/SalmonMicrobialGenomeAtlas_SMGA), a genome-scale metabolic model of an organism or community that the file does not name: 18 reactions and 26 genes.
The model file names no subsystems; reactions are grouped by the subsystem or pathway that their identifiers have in BiGG, VMH, KEGG or MetaCyc, so a group may be only a fragment of its pathway.

1. L tyrosine 2 oxoglutarate aminotransferase, EC 2.6.1.1, 2.6.1.5, 2.6.1.57
   2-Oxoglutarate + L-Tyrosine <=> L-Glutamate + 3-(4-Hydroxyphenyl)pyruvate  (cytosol)
   Genes: (Photobacterium_sp._A22_bc66__testmultiplegenomes.RAST.CDS.641 or Photobacterium_sp._A22_bc66__testmultiplegenomes.RAST.CDS.1629 or Photobacterium_sp._A22_bc66__testmultiplegenomes.RAST.CDS.640 or Photobacterium_sp._A22_bc66__testmultiplegenomes.RAST.CDS.4416 or Photobacterium_sp._A22_bc66__testmultiplegenomes.RAST.CDS.4804 or Photobacterium_sp._A22_bc66__testmultiplegenomes.RAST.CDS.4010) or (Photobacterium_sp._A22_bc66__testmultiplegenomes.RAST.CDS.2942 or Photobacterium_sp._A22_bc66__testmultiplegenomes.RAST.CDS.4098)

2. 4 Hydroxyphenylpyruvate oxygen oxidoreductase hydroxylating decarboxylating, EC 1.13.11.27
   O2 + 3-(4-Hydroxyphenyl)pyruvate => CO2 + Homogentisate  (cytosol)
   Genes: Photobacterium_sp._A22_bc66__testmultiplegenomes.RAST.CDS.5317

3. chorismate pyruvate lyase 4 hydroxybenzoate forming, EC 4.1.3.40
   Chorismate => Pyruvate + 4-Hydroxybenzoate  (cytosol)
   Genes: Photobacterium_sp._A22_bc66__testmultiplegenomes.RAST.CDS.482

4. all trans octaprenyl diphosphate 4 hydroxybenzoate 3 octaprenyltransferase, EC 2.5.1.-, 2.5.1.39
   4-Hydroxybenzoate + All-trans-Octaprenyl diphosphate => H+ + Diphosphate + 3-Octaprenyl-4-hydroxybenzoate  (cytosol)
   Genes: Photobacterium_sp._A22_bc66__testmultiplegenomes.RAST.CDS.483

5. 3 octaprenyl 4 hydroxybenzoate carboxy lyase, EC 4.1.1.-
   H+ + 3-Octaprenyl-4-hydroxybenzoate => CO2 + 2-Octaprenylphenol  (cytosol)
   Genes: Photobacterium_sp._A22_bc66__testmultiplegenomes.RAST.CDS.306

6. R04987, EC 1.14.13.-
   H+ + O2 + NADPH + 2-Octaprenylphenol => H2O + NADP+ + 2-Octaprenyl-6-hydroxyphenol  (cytosol)
   Genes: Photobacterium_sp._A22_bc66__testmultiplegenomes.RAST.CDS.886

7. S adenosyl L methionine 3 all trans octaprenylbenzene 1 2 diol 2 O methyltransferase, EC 2.1.1.222
   S-Adenosyl-L-methionine + 2-Octaprenyl-6-hydroxyphenol <=> H+ + S-Adenosyl-L-homocysteine + 2-Octaprenyl-6-methoxyphenol  (cytosol)
   Genes: Photobacterium_sp._A22_bc66__testmultiplegenomes.RAST.CDS.1502 or Photobacterium_sp._A22_bc66__testmultiplegenomes.RAST.CDS.1502

8. R04989, EC 1.14.13.-
   O2 + NADPH + 2-Octaprenyl-6-methoxyphenol => H2O + H+ + NADP+ + 2-Octaprenyl-6-methoxy-1,4-benzoquinone  (cytosol)
   Genes: Photobacterium_sp._A22_bc66__testmultiplegenomes.RAST.CDS.885

9. R_rxn03397, EC 2.1.1.201
   S-Adenosyl-L-methionine + 2-Octaprenyl-6-methoxy-1,4-benzoquinone => H+ + S-Adenosyl-L-homocysteine + 2-Octaprenyl-3-methyl-6-methoxy-1,4-benzoquinone  (cytosol)
   Genes: Photobacterium_sp._A22_bc66__testmultiplegenomes.RAST.CDS.432

10. 2 Octaprenyl 3 methyl 6 methoxy 1 4 benzoquinone NADPH2 oxygen oxidoreductase, EC 1.14.13.-
   H+ + O2 + NADPH + 2-Octaprenyl-3-methyl-6-methoxy-1,4-benzoquinone => H2O + NADP+ + ocmhmxbq  (cytosol)
   Genes: Photobacterium_sp._A22_bc66__testmultiplegenomes.RAST.CDS.1089

11. R05614, EC 2.1.1.64
   S-Adenosyl-L-methionine + ocmhmxbq <=> H+ + S-Adenosyl-L-homocysteine + Ubiquinone-8  (cytosol)
   Genes: Photobacterium_sp._A22_bc66__testmultiplegenomes.RAST.CDS.1502 or Photobacterium_sp._A22_bc66__testmultiplegenomes.RAST.CDS.1502

12. solanesyl diphosphate 4 hydroxybenzoate nonaprenyltransferase, EC 2.5.1.39
   4-Hydroxybenzoate + atnodp => H+ + Diphosphate + nprnlhb  (cytosol)
   Genes: Photobacterium_sp._A22_bc66__testmultiplegenomes.RAST.CDS.483

13. chorismate hydroxymutase, EC 5.4.4.2, 5.4.99.6
   Chorismate <=> Isochorismate  (cytosol)
   Genes: (Photobacterium_sp._A22_bc66__testmultiplegenomes.RAST.CDS.1333 or Photobacterium_sp._A22_bc66__testmultiplegenomes.RAST.CDS.1334) or (Photobacterium_sp._A22_bc66__testmultiplegenomes.RAST.CDS.1334 or Photobacterium_sp._A22_bc66__testmultiplegenomes.RAST.CDS.1333)

14. 2 succinyl 5 enolpyruvyl 6 hydroxy 3 cyclohexene 1 carboxylate synthase, EC 2.2.1.9
   H+ + 2-Oxoglutarate + Isochorismate => CO2 + 2s5epchc  (cytosol)
   Genes: Photobacterium_sp._A22_bc66__testmultiplegenomes.RAST.CDS.1336 or Photobacterium_sp._A22_bc66__testmultiplegenomes.RAST.CDS.1335

15. 2 succinyl 6 hydroxy 2 4 cyclohexadiene 1 carboxylate synthase, EC 4.2.99.20
   2s5epchc => Pyruvate + 2-Succinyl-6-hydroxy-2,4-cyclohexadiene-1-carboxylate  (cytosol)
   Genes: Photobacterium_sp._A22_bc66__testmultiplegenomes.RAST.CDS.1337

16. 1R 6R 6 hydroxy 2 succinylcyclohexa 2 4 diene 1 carboxylate hydrolyase 2 succinylbenzoate forming, EC 4.2.1.113
   2-Succinyl-6-hydroxy-2,4-cyclohexadiene-1-carboxylate => H2O + O-Succinylbenzoate  (cytosol)
   Genes: Photobacterium_sp._A22_bc66__testmultiplegenomes.RAST.CDS.1338

17. O Succinylbenzoate CoA ligase AMP forming, EC 6.2.1.26
   ATP + CoA + O-Succinylbenzoate => H+ + Diphosphate + AMP + O-Succinylbenzoyl-CoA  (cytosol)
   Genes: Photobacterium_sp._A22_bc66__testmultiplegenomes.RAST.CDS.1339

18. 4 2 carboxyphenyl 4 oxobutanoyl CoA dehydratase cyclizing, EC 4.1.3.36
   H+ + O-Succinylbenzoyl-CoA => H2O + dhnacoa  (cytosol)
   Genes: Photobacterium_sp._A22_bc66__testmultiplegenomes.RAST.CDS.5354 or Photobacterium_sp._A22_bc66__testmultiplegenomes.RAST.CDS.3916

Subsystem: Ubiquinone and other terpenoid-quinone biosynthesis